1170318.3 (emmamglass/PATHGENN): Purine metabolism
Organism: Cutibacterium avidum 44067
81 reactions and 73 genes.
The model file names no subsystems; reactions are grouped by the subsystem or pathway that their identifiers have in BiGG, VMH, KEGG or MetaCyc, so a group may be only a fragment of its pathway.
The model names genes by KEGG entries, such as pra:PALO_01830. These are probably homologs, not this organism's own genes.

1. Atp:Damp Phosphotransferase, EC 2.7.4.11, 2.7.4.3
   dAMP + ATP + H+ <-> dADP + ADP  (cytosol)
   Genes: pra:PALO_01830

2. 2'-Deoxyadenosine 5'-diphosphate:oxidized-thioredoxin, EC 1.17.4.1
   ADP + trdrd <-> H2O + dADP + trdox  (cytosol)
   Genes: pra:PALO_05925 or mcj:MCON_1654 or pra:PALO_00505 or pra:PALO_00500

3. Dadp Phosphotransferase, EC 2.7.4.6
   ATP + dADP <-> dATP + ADP  (cytosol)
   Genes: pra:PALO_06780

4. dATP:pyruvate 2-O-phosphotransferase, EC 2.7.1.40
   Phosphoenolpyruvate + H+ + dADP <-> Pyruvate + dATP  (cytosol)
   Genes: pra:PALO_06975

5. GTP:pyruvate 2-O-phosphotransferase, EC 2.7.1.40
   GDP + Phosphoenolpyruvate + H+ <-> Pyruvate + GTP  (cytosol)
   Genes: pra:PALO_06975

6. dATP:pyruvate O2-phosphotransferase, EC 2.7.1.40
   Phosphoenolpyruvate + H+ + dGDP <-> Pyruvate + dGTP  (cytosol)
   Genes: pra:PALO_06975

7. 2'-Deoxyguanosine 5'-triphosphate diphosphohydrolase, EC 3.6.1.-, 3.6.1.19
   dGTP + H2O -> dGMP + PPi + 2 H+  (cytosol)
   Genes: pra:PALO_08080 or pra:PALO_02580 or cst:CLOST_0588

8. 2'-Deoxyguanosine 5'-monophosphate phosphohydrolase, EC 3.1.3.5
   H2O + dGMP -> Deoxyguanosine + Phosphate  (cytosol)
   Genes: bana:BARAN1_0251 or muz:H4N58_00310 or bln:Blon_2163 or orm:HTY61_18995 or pra:PALO_00590

9. dGTP triphosphohydrolase, EC 3.1.5.1
   H2O + dGTP <-> Deoxyguanosine + H+ + Triphosphate  (cytosol)
   Genes: pra:PALO_06275

10. Dgmp Phosphotransferase, EC 2.7.4.12, 2.7.4.8
   ATP + H+ + dGMP <-> ADP + dGDP  (cytosol)
   Genes: plim:PHILAsVB114_03325 or pra:PALO_05010

11. 2'-Deoxyguanosine 5'-diphosphate:oxidized-thioredoxin, EC 1.17.4.1
   GDP + trdrd <-> dGDP + H2O + trdox  (cytosol)
   Genes: pra:PALO_05925 or mcj:MCON_1654 or pra:PALO_00505 or pra:PALO_00500

12. Dgdp Phosphotransferase, EC 2.7.4.6
   ATP + dGDP <-> ADP + dGTP  (cytosol)
   Genes: pra:PALO_06780

13. Adenylokinase, EC 2.7.4.3
   ATP + AMP + H+ <-> 2 ADP  (cytosol)
   Genes: pra:PALO_01830

14. Adp-Ribose Pyrophosphatase, EC 3.6.1.-, 3.6.1.13, 3.6.1.21
   ADPribose + H2O -> AMP + 2 H+ + ribose-5-phosphate  (cytosol)
   Genes: mta:Moth_1504

15. Sulfate Adenylyltransferase, EC 2.7.7.4
   APS + PPi -> Sulfate + ATP  (cytosol)
   Genes: aol:S58_11700 or ndk:I601_1780 or rop:ROP_09870 or dvn:HQ394_03370 or brk:CWS35_01960 or nio:NITINOP_1277

16. Adenylylsulfate Kinase, EC 2.7.1.25
   ATP + APS <-> 3-phosphoadenylylsulfate + ADP + H+  (cytosol)
   Genes: aol:S58_11700 or rop:ROP_09870 or dvn:HQ394_03370 or brk:CWS35_01960 or nio:NITINOP_1277

17. 2',3'-Cyclic GMP 3'-nucleotidohydrolase, EC 3.1.4.16
   2',3'-Cyclic GMP + H2O <-> Gp + H+  (cytosol)
   Genes: pra:PALO_01650

18. 3'-nucleotidase (GMP), EC 3.1.3.6
   H2O + Gp -> Guanosine + Phosphate  (cytosol)
   Genes: pra:PALO_01650

19. 5'-AMP nucleotidase, EC 3.1.3.5
   H2O + GMP <-> Phosphate + Guanosine  (cytosol)
   Genes: bana:BARAN1_0251 or muz:H4N58_00310 or bln:Blon_2163 or orm:HTY61_18995 or pra:PALO_00590

20. Guanosine ribohydrolase, EC 3.2.2.1
   H2O + Guanosine <-> Guanine + beta-D-Ribofuranose  (cytosol)
   Genes: pra:PALO_00695

21. Deoxyguanosine:orthophosphate ribosyltransferase, EC 2.4.2.1, 2.4.2.4
   Guanine + deoxyribose-1-phosphate -> Phosphate + Deoxyguanosine  (cytosol)
   Genes: pra:PALO_02355

22. Purine Nucleoside Phosphorylase, EC 2.4.2.1, 2.4.2.15
   Guanine + Ribose 1-phosphate -> Phosphate + Guanosine  (cytosol)
   Genes: pra:PALO_02355

23. Diphosphate 5-Phospho-Alpha-D-Ribosyltransferase, EC 2.4.2.22, 2.4.2.7, 2.4.2.8
   PRPP + Guanine -> PPi + H+ + GMP  (cytosol)
   Genes: syf:Synpcc7942_2454 or psuw:WQ53_00105 or pra:PALO_05150 or cpaf:C6V80_01395 or pra:PALO_09220

24. Guanylate Kinase, EC 2.7.4.8
   ATP + H+ + GMP <-> ADP + GDP  (cytosol)
   Genes: plim:PHILAsVB114_03325 or pra:PALO_05010

25. Inosinase, EC 3.2.2.1, 3.2.2.2
   H2O + Inosine <-> HYXN + beta-D-Ribofuranose  (cytosol)
   Genes: pra:PALO_00695

26. Inosine:Phosphate Alpha-D-Ribosyltransferase, EC 2.4.2.1, 2.4.2.15
   HYXN + Ribose 1-phosphate -> Phosphate + Inosine  (cytosol)
   Genes: pra:PALO_02355

27. 5'-AMP nucleotidase, EC 3.1.3.5, 3.1.3.99
   H2O + IMP <-> Inosine + Phosphate  (cytosol)
   Genes: bana:BARAN1_0251 or muz:H4N58_00310 or bln:Blon_2163 or orm:HTY61_18995 or pra:PALO_00590

28. Adenosine Deaminase, EC 3.5.4.4
   H2O + H+ + Adenosine <-> NH3 + Inosine  (cytosol)
   Genes: pra:PALO_10930

29. Deoxyinosine:orthophosphate ribosyltransferase, EC 2.4.2.1, 2.4.2.4
   HYXN + deoxyribose-1-phosphate -> Deoxyinosine + Phosphate  (cytosol)
   Genes: pra:PALO_02355

30. Deoxyadenosine Aminohydrolase, EC 3.5.4.4
   H2O + H+ + Deoxyadenosine <-> NH3 + Deoxyinosine  (cytosol)
   Genes: pra:PALO_10930

31. Hypoxanthine Phosphoribosyltransferase, EC 2.4.2.8
   PRPP + HYXN -> PPi + H+ + IMP  (cytosol)
   Genes: pra:PALO_09220

32. IMP dehydrogenase, EC 1.1.1.205
   H2O + NAD + IMP <-> NADH + H+ + XMP  (cytosol)
   Genes: pra:PALO_02125 or pfu:PF0285 or pra:PALO_02120 or pra:PALO_07285

33. Gmp Synthetase, EC 6.3.4.1, 6.3.5.2
   ATP + NH3 + XMP -> PPi + AMP + 3 H+ + GMP  (cytosol)
   Genes: kse:Ksed_19600 or pra:PALO_02140

34. GMP synthase, EC 6.3.5.2
   H2O + ATP + L-Glutamine + XMP -> PPi + AMP + L-Glutamate + 3 H+ + GMP  (cytosol)
   Genes: kse:Ksed_19600 or pra:PALO_02140

35. Xanthosine 5'-Phosphate Phosphohydrolase, EC 3.1.3.5
   H2O + XMP -> Xanthosine + Phosphate  (cytosol)
   Genes: bana:BARAN1_0251 or muz:H4N58_00310 or bln:Blon_2163 or orm:HTY61_18995 or pra:PALO_00590

36. RXN0-363, EC 3.2.2.1, 3.2.2.8
   H2O + Xanthosine <-> D-Ribose + XAN  (cytosol)
   Genes: pra:PALO_00695

37. Xanthosine:Orthophosphate Ribosyltransferase, EC 2.4.2.-, 2.4.2.1
   XAN + Ribose 1-phosphate -> Phosphate + Xanthosine  (cytosol)
   Genes: pra:PALO_02355

38. Xmp:Pyrophosphate Phosphoribosyltransferase, EC 2.4.2.22, 2.4.2.8
   PRPP + XAN -> PPi + H+ + XMP  (cytosol)
   Genes: cpaf:C6V80_01395 or pra:PALO_09220

39. ADENYLOSUCCINATE-SYNTHASE-RXN, EC 6.3.4.4
   GTP + L-Aspartate + IMP -> Phosphate + GDP + 2 H+ + Adenylosuccinate  (cytosol)
   Genes: pra:PALO_01025

40. 6-N-(1,2-dicarboxyethyl)AMP AMP-lyase, EC 4.3.2.2
   Adenylosuccinate <-> AMP + Fumarate  (cytosol)
   Genes: pra:PALO_01035

41. 6-N-(1,2-Dicarboxyethyl)Amp Amp-Lyase, EC 4.3.2.2
   SAICAR <-> Fumarate + AICAR  (cytosol)
   Genes: pra:PALO_01035

42. 10-Formyltetrahydrofolate:5'-phosphoribosyl-5-amino-4-, EC 2.1.2.3
   10-Formyltetrahydrofolate + AICAR <-> FAICAR + Tetrahydrofolate  (cytosol)
   Genes: pra:PALO_02225

43. Phosphoribosylglycinamide Formyltransferase, EC 2.1.2.2
   10-Formyltetrahydrofolate + GAR <-> H+ + Tetrahydrofolate + N-Formyl-GAR  (cytosol)
   Genes: pra:PALO_02220

44. Phosphoribosylformylglycinamidine Synthase, EC 6.3.5.3
   H2O + ATP + L-Glutamine + N-Formyl-GAR -> ADP + Phosphate + L-Glutamate + H+ + 5'-Phosphoribosylformylglycinamidine  (cytosol)
   Genes: opr:Ocepr_0685

45. Phosphoribosylformylglycinamidine Cyclo-Ligase, EC 6.3.3.1
   5'-Phosphoribosylformylglycinamidine + ATP <-> ADP + Phosphate + H+ + AIR  (cytosol)
   Genes: pra:PALO_01175

46. 5-Amino-1-(5-Phospho-D-Ribosyl)Imidazole:Carbon-Dioxide Ligase (Adp-Forming), EC 6.3.4.18
   H2CO3 + AIR + ATP -> 5-phosphoribosyl-5-carboxyaminoimidazole + ADP + Phosphate + 2 H+  (cytosol)
   Genes: pra:PALO_02435

47. IMP 1,2-hydrolase (decyclizing), EC 2.1.2.3, 3.5.4.10
   FAICAR -> H2O + IMP  (cytosol)
   Genes: pra:PALO_02225

48. N-Ribosyladenine Ribohydrolase, EC 3.2.2.1, 3.2.2.7
   H2O + Adenosine <-> Adenine + beta-D-Ribofuranose  (cytosol)
   Genes: pra:PALO_00695

49. Purine Nucleoside Phosphorylase, EC 2.4.2.1
   Phosphate + Adenosine <-> Adenine + Ribose 1-phosphate  (cytosol)
   Genes: pra:PALO_02355

50. Deoxyadenosine:orthophosphate ribosyltransferase, EC 2.4.2.1
   Adenine + deoxyribose-1-phosphate -> Phosphate + Deoxyadenosine  (cytosol)
   Genes: pra:PALO_02355

51. ADENPRIBOSYLTRAN-RXN, EC 2.4.2.7, 2.4.2.8
   PRPP + Adenine -> PPi + AMP + H+  (cytosol)
   Genes: syf:Synpcc7942_2454 or psuw:WQ53_00105 or pra:PALO_05150 or pra:PALO_09220

52. 2',3'-Cyclic AMP 3'-nucleotidohydrolase, EC 3.1.4.16
   2',3'-Cyclic AMP + H2O <-> 3'-AMP + H+  (cytosol)
   Genes: pra:PALO_01650

53. 3'-Adenosine monophosphate phosphohydrolase, EC 3.1.3.6
   H2O + 3'-AMP -> Adenosine + Phosphate  (cytosol)
   Genes: pra:PALO_01650

54. Phosphoribosylaminoimidazole-Succinocarboxamide Synthetase, EC 6.3.2.6
   5'-Phosphoribosyl-4-carboxy-5-aminoimidazole + ATP + L-Aspartate -> ADP + Phosphate + 2 H+ + SAICAR  (cytosol)
   Genes: pra:PALO_01055

55. GTP diphosphohydrolase (diphosphate-forming), EC 3.6.1.19, 3.6.1.8
   H2O + GTP -> PPi + 2 H+ + GMP  (cytosol)
   Genes: pra:PALO_08080 or pra:PALO_02580 or cst:CLOST_0588

56. P1,P4-Bis(5'-nucleosyl)-tetraphosphate nucleotidohydrolase, EC 3.6.1.17
   XppppX + H2O -> H+ + XMP + XTP  (cytosol)
   Genes: tth:TT_C1859

57. XTP pyrophosphohydrolase, EC 3.6.1.-, 3.6.1.19, 3.6.1.66
   XTP + H2O -> XMP + PPi + 2 H+  (cytosol)
   Genes: pra:PALO_08080 or pra:PALO_02580 or cst:CLOST_0588

58. Bis(5'-Nucleosyl)-Tetraphosphatase (Asymmetrical), EC 3.6.1.17
   GppppG + H2O -> GTP + H+ + GMP  (cytosol)
   Genes: tth:TT_C1859

59. 5'-Nucleotidase, EC 3.1.3.5
   H2O + AMP -> Phosphate + Adenosine  (cytosol)
   Genes: bana:BARAN1_0251 or muz:H4N58_00310 or bln:Blon_2163 or orm:HTY61_18995 or pra:PALO_00590

60. 2'-Deoxyadenosine 5'-monophosphate phosphohydrolase, EC 3.1.3.5
   H2O + dAMP -> Deoxyadenosine + Phosphate  (cytosol)
   Genes: bana:BARAN1_0251 or muz:H4N58_00310 or bln:Blon_2163 or orm:HTY61_18995 or pra:PALO_00590

61. Adenylate Cyclase, Nucleus, EC 4.6.1.1
   ATP -> cAMP + PPi + H+  (cytosol)
   Genes: aba:Acid345_2395 or rga:RGR602_CH00817 or emx:FKV68_21460 or pseu:Pse7367_1177 or fre:Franean1_6440 or noh:G5V57_28390 or bof:FQV39_14950

62. Adenosine 3',5'-Phosphate 5'-Nucleotidohydrolase, Nucleus, EC 3.1.4.17, 3.1.4.53
   H2O + cAMP -> AMP + H+  (cytosol)
   Genes: rfs:C1I64_15250

63. Guanylate Cyclase, Nucleus, EC 4.6.1.1, 4.6.1.2
   GTP -> cGMP + PPi + H+  (cytosol)
   Genes: aba:Acid345_2395 or rga:RGR602_CH00817 or emx:FKV68_21460 or pseu:Pse7367_1177 or fre:Franean1_6440 or noh:G5V57_28390 or bof:FQV39_14950

64. 3.6.4.9-RXN, EC 3.6.1.15, 3.6.1.3, 3.6.1.5
   H2O + ATP -> ADP + Phosphate + H+  (cytosol)
   Genes: pra:PALO_07360 or pra:PALO_11110 or aaxa:NCTC10138_00241 or cue:CULC0102_1904 or lfp:Y981_01885 or smn:SMA_1967

65. APS:ATP adenylyltransferase, EC 2.7.7.53
   ATP + APS -> Sulfate + H+ + AppppA  (cytosol)
   Genes: pra:PALO_05610 or salo:EF888_12865

66. P1,P4-Bis(5'-Adenosyl)-Tetraphosphate Adenylohydrolase, EC 3.6.1.17, 3.6.1.61
   AppppA + H2O <-> ATP + AMP + H+  (cytosol)
   Genes: tth:TT_C1859

67. ADP:ATP adenylyltransferase, EC 2.7.7.53
   ATP + ADP -> Phosphate + H+ + AppppA  (cytosol)
   Genes: pra:PALO_05610 or salo:EF888_12865

68. ATP:IDP phosphotransferase, EC 2.7.4.6
   IDP + ATP <-> ADP + ITP  (cytosol)
   Genes: pra:PALO_06780

69. Inosine 5'-triphosphate pyrophosphohydrolase, EC 3.6.1.-, 3.6.1.19, 3.6.1.8
   ITP + H2O -> IMP + PPi + 2 H+  (cytosol)
   Genes: pra:PALO_08080 or pra:PALO_02580 or cst:CLOST_0588

70. ATP:ADP phosphatransferase
   ->
   Genes: pra:PALO_06780 Closed in the default model.

71. Gdp Phosphotransferase, EC 2.7.4.6
   ATP + GDP <-> ADP + GTP  (cytosol)
   Genes: pra:PALO_06780

72. Atp:Didp Phosphotransferase, EC 2.7.4.6
   dIDP + ATP <-> dITP + ADP  (cytosol)
   Genes: pra:PALO_06780

73. 2'-Deoxyinosine-5'-triphosphate pyrophosphohydrolase, EC 3.6.1.-, 3.6.1.19
   dITP + H2O -> dIMP + PPi + 2 H+  (cytosol)
   Genes: pra:PALO_08080 or pra:PALO_02580 or cst:CLOST_0588

74. ATP:carbamate phosphotransferase, EC 2.7.2.2
   ADP + 2 H+ + Carbamoylphosphate -> ATP + CO2 + NH3  (cytosol)
   Genes: pra:PALO_00460 or pra:PALO_07820

75. 1-(5'-Phosphoribosyl)-5-Amino-4-Imidazolecarboxamide:Pyrophosphate Phosphoribosyltransferase, EC 2.4.2.7
   5-Amino-4-imidazolecarboxyamide + PRPP -> AICAR + PPi + H+  (cytosol)
   Genes: syf:Synpcc7942_2454 or psuw:WQ53_00105 or pra:PALO_05150

76. Gtp Diphosphokinase, EC 2.7.6.5
   ATP + GTP <-> AMP + 2 H+ + Guanosine 5'-triphosphate,3'-diphosphate  (cytosol)
   Genes: pra:PALO_05140

77. Guanosine-5'-Triphosphate,3'-Diphosphate Pyrophosphatase, EC 3.6.1.11, 3.6.1.40
   Guanosine 5'-triphosphate,3'-diphosphate + H2O -> Guanosine 3',5'-bis(diphosphate) + Phosphate + H+  (cytosol)
   Genes: pra:PALO_08045 or teh:GKE56_16120

78. Guanosine-3',5'-bis(diphosphate) 3'-pyrophosphohydrolase, EC 3.1.7.2
   H2O + Guanosine 3',5'-bis(diphosphate) -> PPi + GDP  (cytosol)
   Genes: pra:PALO_05140

79. Glutamine Ribosylpyrophosphate 5-Phosphate Amidotransferase, EC 2.4.2.14
   H2O + L-Glutamine + PRPP -> PPi + L-Glutamate + H+ + 5-Phosphoribosylamine  (cytosol)
   Genes: pra:PALO_01170

80. Phosphoribosylglycinamide Synthetase, EC 6.3.4.13
   5-Phosphoribosylamine + ATP + Glycine -> ADP + Phosphate + H+ + GAR  (cytosol)
   Genes: pra:PALO_01030

81. 5-carboxyamino-1-(5-phospho-D-ribosyl)imidazole carboxymutase, EC 5.4.99.18
   5'-Phosphoribosyl-4-carboxy-5-aminoimidazole -> H+ + 5-phosphoribosyl-5-carboxyaminoimidazole  (cytosol)
   Genes: pra:PALO_02440

Genes: pra:PALO_01035, pra:PALO_01830, pra:PALO_02435, mta:Moth_1504, pra:PALO_05925, mcj:MCON_1654, pra:PALO_00505, pra:PALO_00500, aol:S58_11700, ndk:I601_1780, rop:ROP_09870, dvn:HQ394_03370, brk:CWS35_01960, nio:NITINOP_1277, pra:PALO_01650, pra:PALO_01055, pra:PALO_08080, pra:PALO_02580, cst:CLOST_0588, pra:PALO_02125, pfu:PF0285, pra:PALO_02120, pra:PALO_07285, kse:Ksed_19600, pra:PALO_02140, tth:TT_C1859, bana:BARAN1_0251, muz:H4N58_00310, bln:Blon_2163, orm:HTY61_18995, pra:PALO_00590, pra:PALO_02355, aba:Acid345_2395, rga:RGR602_CH00817, emx:FKV68_21460, pseu:Pse7367_1177, fre:Franean1_6440, noh:G5V57_28390, bof:FQV39_14950, pra:PALO_08045, teh:GKE56_16120, pra:PALO_07360, pra:PALO_11110, aaxa:NCTC10138_00241, cue:CULC0102_1904, lfp:Y981_01885, smn:SMA_1967, pra:PALO_05610, salo:EF888_12865, pra:PALO_02220, pra:PALO_06780, pra:PALO_00460, pra:PALO_07820, pra:PALO_01025, pra:PALO_01175, pra:PALO_02225, pra:PALO_00695, syf:Synpcc7942_2454, psuw:WQ53_00105, pra:PALO_05150, pra:PALO_09220, cpaf:C6V80_01395, pra:PALO_05140, opr:Ocepr_0685, pra:PALO_06275, pra:PALO_01030, rfs:C1I64_15250, plim:PHILAsVB114_03325, pra:PALO_05010, pra:PALO_10930, pra:PALO_01170, pra:PALO_02440, pra:PALO_06975